Phenylalanine, tyrosine and tryptophan biosynthesis in an organism or community that the file does not name
Subsystem of S44_minglc_871_04-11-2021 (andreas-wagner-uzh/community-assembly-2022), a genome-scale metabolic model of an organism or community that the file does not name. It holds 5 reactions.
The model file names no subsystems; reactions are grouped by the subsystem or pathway that their identifiers have in BiGG, VMH, KEGG or MetaCyc, so a group may be only a fragment of its pathway.

reaction | equation | compartment | EC | gene rule | PMID
L-Arogenate hydro-lyase (decarboxylating) | Pretyrosine => H2O + CO2 + L-Phenylalanine | cytosol | - | - | -
shikimate:NAD+ 3-oxidoreductase | NAD + skm <=> NADH + H+ + 3dhsk | cytosol | - | - | -
Quinate:pyrroloquinoline-quinone 5-oxidoreductase | Pyrroloquinoline-quinone + quin <=> 3dhq + PQQH2 | cytosol | - | - | -
L-arogenate:2-oxoglutarate aminotransferase | 2-Oxoglutarate + Pretyrosine <=> L-Glutamate + pphn | cytosol | - | - | -
Prephenate:NADP+ oxidoreductase(decarboxylating) | NADP + pphn <=> NADPH + CO2 + H+ + p-hydroxyphenylpyruvate | cytosol | - | - | -